A KEGG organism pathway
Organism: Streptomyces albus (Prokaryotes > Bacteria > Actinomycetota > Streptomyces) (part 3 of 10)
Projected from a reference pathway through KEGG orthologs, so not all of it need apply to this organism.

Reaction sequence 26
(3) GMP <=> GDP. ATP + GMP <=> ADP + GDP (R00332, EC 2.7.4.8). Catalysed by guanylate kinase: SLNWT_3030, SLNWT_6460.
(4) GDP <=> GTP. ATP + GDP <=> ADP + GTP (R00330, EC 2.7.4.6). Catalysed by nucleoside-diphosphate kinase: SLNWT_5273, SLNWT_7133.

Reaction sequence 27
(1) UMP <=> UDP. ATP + UMP <=> ADP + UDP (R00158, EC 2.7.4.22). Catalysed by uridylate kinase: SLNWT_1618.
(2) UDP <=> UTP. ATP + UDP <=> ADP + UTP (R00156, EC 2.7.4.6). Catalysed by nucleoside-diphosphate kinase: SLNWT_5273, SLNWT_7133.
(3) UTP <=> CTP. ATP + UTP + Ammonia <=> ADP + Orthophosphate + CTP (R00571, EC 6.3.4.2). Catalysed by CTP synthase: SLNWT_6103. Alternatively: ATP + UTP + L-Glutamine + H2O <=> ADP + Orthophosphate + CTP + L-Glutamate (R00573, EC 6.3.4.2). Catalysed by CTP synthase: SLNWT_6103.
(4) CTP <=> CDP. ATP + CDP <=> ADP + CTP (R00570, EC 2.7.4.6). Catalysed by nucleoside-diphosphate kinase: SLNWT_5273, SLNWT_7133.

Reaction sequence 28
(1) L-Aspartate <=> 4-Phospho-L-aspartate. Reaction R00480 (SLNWT_3112), as in step 1 of reaction sequence 8.
(2) 4-Phospho-L-aspartate <=> L-Aspartate 4-semialdehyde. Reaction R02291 (SLNWT_3111, SLNWT_5233), as in step 2 of reaction sequence 8.
(3) L-Aspartate 4-semialdehyde <=> L-2,4-Diaminobutanoate. L-Glutamate + L-Aspartate 4-semialdehyde <=> 2-Oxoglutarate + L-2,4-Diaminobutanoate (R06977, EC 2.6.1.76). Catalysed by diaminobutyrate-2-oxoglutarate transaminase: SLNWT_1468, SLNWT_6008.
(4) L-2,4-Diaminobutanoate <=> N(gamma)-Acetyldiaminobutyrate. L-2,4-Diaminobutanoate + Acetyl-CoA <=> N(gamma)-Acetyldiaminobutyrate + CoA (R06978, EC 2.3.1.178). Catalysed by L-2,4-diaminobutyric acid acetyltransferase: SLNWT_6009.
(5) N(gamma)-Acetyldiaminobutyrate <=> Ectoine. N(gamma)-Acetyldiaminobutyrate <=> H2O + Ectoine (R06979, EC 4.2.1.108). Catalysed by L-ectoine synthase: SLNWT_6007.

Reaction sequence 29
(1) L-Aspartate <=> Iminoaspartate. L-Aspartate + Oxygen <=> Iminoaspartate + Hydrogen peroxide (R00481, EC 1.4.3.16). Catalysed by L-aspartate oxidase: SLNWT_2883.
(2) Iminoaspartate <=> Quinolinate. Quinolinate + 2 H2O + Orthophosphate <=> Iminoaspartate + Glycerone phosphate (R04292, EC 2.5.1.72). Catalysed by quinolinate synthase: SLNWT_5720.
(3) Quinolinate <=> Nicotinate D-ribonucleotide. Nicotinate D-ribonucleotide + Diphosphate + CO2 <=> Quinolinate + 5-Phospho-alpha-D-ribose 1-diphosphate (R03348, EC 2.4.2.19). Catalysed by nicotinate-nucleotide pyrophosphorylase (carboxylating): SLNWT_2882.
(4) Nicotinate D-ribonucleotide <=> Deamino-NAD+. ATP + Nicotinate D-ribonucleotide <=> Diphosphate + Deamino-NAD+ (R03005, EC 2.7.7.1, 2.7.7.18). Catalysed by nicotinate-nucleotide adenylyltransferase: SLNWT_5298; HTH-type transcriptional regulator, transcriptional repressor of NAD biosynthesis genes: SLNWT_6113.
(5) Deamino-NAD+ <=> NAD+. ATP + Deamino-NAD+ + L-Glutamine + H2O <=> AMP + Diphosphate + NAD+ + L-Glutamate (R00257, EC 6.3.5.1). Catalysed by NAD+ synthase (glutamine-hydrolysing): SLNWT_5637.

Reaction sequence 30
(1) Pantothenate <=> D-4'-Phosphopantothenate. ATP + Pantothenate <=> ADP + D-4'-Phosphopantothenate (R03018, EC 2.7.1.33). Catalysed by type I pantothenate kinase: SLNWT_4618; type III pantothenate kinase: SLNWT_2881.
(2) D-4'-Phosphopantothenate <=> (R)-4'-Phosphopantothenoyl-L-cysteine. CTP + D-4'-Phosphopantothenate + L-Cysteine <=> CMP + Diphosphate + (R)-4'-Phosphopantothenoyl-L-cysteine (R04231, EC 6.3.2.5). Catalysed by phosphopantothenoylcysteine decarboxylase / phosphopantothenate---cysteine ligase: SLNWT_6462.
(3) (R)-4'-Phosphopantothenoyl-L-cysteine <=> Pantetheine 4'-phosphate. (R)-4'-Phosphopantothenoyl-L-cysteine <=> Pantetheine 4'-phosphate + CO2 (R03269, EC 4.1.1.36). Catalysed by phosphopantothenoylcysteine decarboxylase / phosphopantothenate---cysteine ligase: SLNWT_6462.
(4) Pantetheine 4'-phosphate <=> Dephospho-CoA. ATP + Pantetheine 4'-phosphate <=> Diphosphate + Dephospho-CoA (R03035, EC 2.7.7.3). Catalysed by pantetheine-phosphate adenylyltransferase: SLNWT_1664.
(5) Dephospho-CoA <=> CoA. ATP + Dephospho-CoA <=> ADP + CoA (R00130, EC 2.7.1.24). Catalysed by dephospho-CoA kinase: SLNWT_5907.

Reaction sequence 31
(1) Pimeloyl-[acyl-carrier protein] <=> 8-Amino-7-oxononanoate. Pimeloyl-[acyl-carrier protein] + L-Alanine <=> 8-Amino-7-oxononanoate + Acyl-carrier protein + CO2 (R10124, EC 2.3.1.47). Catalysed by 8-amino-7-oxononanoate synthase: SLNWT_6650.
(2) New starting compound: Pimeloyl-CoA <=> 8-Amino-7-oxononanoate. Pimeloyl-CoA + L-Alanine <=> 8-Amino-7-oxononanoate + CoA + CO2 (R03210, EC 2.3.1.47). Catalysed by 8-amino-7-oxononanoate synthase: SLNWT_6650.
(3) 8-Amino-7-oxononanoate <=> 7,8-Diaminononanoate. S-Adenosyl-L-methionine + 8-Amino-7-oxononanoate <=> S-Adenosyl-4-methylthio-2-oxobutanoate + 7,8-Diaminononanoate (R03231, EC 2.6.1.62). Catalysed by adenosylmethionine---8-amino-7-oxononanoate aminotransferase: SLNWT_6648.
(4) 7,8-Diaminononanoate <=> Dethiobiotin. ATP + 7,8-Diaminononanoate + CO2 <=> ADP + Orthophosphate + Dethiobiotin (R03182, EC 6.3.3.3). Catalysed by dethiobiotin synthetase: SLNWT_6647.
(5) Dethiobiotin <=> Biotin. Dethiobiotin + Sulfur donor + 2 S-Adenosyl-L-methionine + 2 e- + 2 H+ <=> Biotin + 2 L-Methionine + 2 5'-Deoxyadenosine (R01078, EC 2.8.1.6). Catalysed by biotin synthase: SLNWT_6649.

Reaction sequence 32
(1) L-Glutamate <=> 4-Aminobutanoate. L-Glutamate <=> 4-Aminobutanoate + CO2 (R00261, EC 4.1.1.15). Catalysed by glutamate decarboxylase: SLNWT_2919, SLNWT_7191.
(2) 4-Aminobutanoate <=> Succinate semialdehyde. 4-Aminobutanoate + 2-Oxoglutarate <=> Succinate semialdehyde + L-Glutamate (R01648, EC 2.6.1.19). Catalysed by 4-aminobutyrate aminotransferase: SLNWT_6214; 4-aminobutyrate aminotransferase / (S)-3-amino-2-methylpropionate transaminase / 5-aminovalerate transaminase: SLNWT_1589.
(3) Succinate semialdehyde <=> Succinate. Succinate semialdehyde + NAD+ + H2O <=> Succinate + NADH + H+ (R00713, EC 1.2.1.16). Catalysed by succinate-semialdehyde dehydrogenase / glutarate-semialdehyde dehydrogenase: SLNWT_0604, SLNWT_4659, SLNWT_7266. Alternatively: Succinate semialdehyde + NADP+ + H2O <=> Succinate + NADPH + H+ (R00714, EC 1.2.1.16, 1.2.1.79). Catalysed by succinate-semialdehyde dehydrogenase / glutarate-semialdehyde dehydrogenase: SLNWT_0604, SLNWT_4659, SLNWT_7266.

Reaction sequence 33
(1) L-Methionine <=> S-Adenosyl-L-methionine. Orthophosphate + Diphosphate + S-Adenosyl-L-methionine <=> ATP + L-Methionine + H2O (R00177, EC 2.5.1.6). Catalysed by S-adenosylmethionine synthetase: SLNWT_6463.
(2) S-Adenosyl-L-methionine <=> S-Adenosyl-L-homocysteine. S-Adenosyl-L-methionine + DNA cytosine <=> S-Adenosyl-L-homocysteine + 5-Methylcytosine in DNA (R04858, EC 2.1.1.37). Catalysed by DNA (cytosine-5)-methyltransferase 1: SLNWT_1360, SLNWT_7020.
(3) S-Adenosyl-L-homocysteine <=> L-Homocysteine. S-Adenosyl-L-homocysteine + H2O <=> Adenosine + L-Homocysteine (R00192, EC 3.13.2.1). Catalysed by adenosylhomocysteinase: SLNWT_2562.
(4) L-Serine + L-Homocysteine <=> L-Cystathionine. L-Serine + L-Homocysteine <=> L-Cystathionine + H2O (R01290, EC 4.2.1.22). Catalysed by cystathionine beta-synthase: SLNWT_2621.

Reaction sequence 34
(1) IMP <=> N6-(1,2-Dicarboxyethyl)-AMP. GTP + IMP + L-Aspartate <=> GDP + Orthophosphate + N6-(1,2-Dicarboxyethyl)-AMP (R01135, EC 6.3.4.4). Catalysed by adenylosuccinate synthase: SLNWT_3129.
(2) N6-(1,2-Dicarboxyethyl)-AMP <=> AMP. N6-(1,2-Dicarboxyethyl)-AMP <=> Fumarate + AMP (R01083, EC 4.3.2.2). Catalysed by adenylosuccinate lyase: SLNWT_5139, SLNWT_6631.
(3) AMP <=> ADP. ATP + AMP <=> 2 ADP (R00127, EC 2.7.4.3). Catalysed by adenylate kinase: SLNWT_4604.
(4) ADP <=> ATP. ATP + NDP <=> ADP + Nucleoside triphosphate (R00331, EC 2.7.4.6). Catalysed by nucleoside-diphosphate kinase: SLNWT_5273, SLNWT_7133.

Reaction sequence 35
(1) Sulfate <=> Adenylyl sulfate. ATP + Sulfate <=> Diphosphate + Adenylyl sulfate (R00529, EC 2.7.7.4). Catalysed by sulfate adenylyltransferase subunit 1: SLNWT_0748; sulfate adenylyltransferase subunit 2: SLNWT_0747.
(2) Adenylyl sulfate <=> 3'-Phosphoadenylyl sulfate. ATP + Adenylyl sulfate <=> ADP + 3'-Phosphoadenylyl sulfate (R00509, EC 2.7.1.25). Catalysed by adenylylsulfate kinase: SLNWT_0746.
(3) 3'-Phosphoadenylyl sulfate <=> Sulfite. Thioredoxin + 3'-Phosphoadenylyl sulfate <=> Thioredoxin disulfide + Sulfite + Adenosine 3',5'-bisphosphate (R02021, EC 1.8.4.8). Catalysed by phosphoadenosine phosphosulfate reductase: SLNWT_0745.
(4) Sulfite <=> Hydrogen sulfide. Hydrogen sulfide + 6 Oxidized ferredoxin + 3 H2O <=> Sulfite + 6 Reduced ferredoxin + 6 H+ (R00859, EC 1.8.7.1). Catalysed by sulfite reductase (ferredoxin): SLNWT_0743.

Reaction sequence 36
(1) Glycine + Lipoylprotein <=> [Protein]-S8-aminomethyldihydrolipoyllysine + CO2 (R03425, EC 1.4.4.2). Catalysed by glycine cleavage system P protein (glycine dehydrogenase): SLNWT_6560.
(2) [Protein]-S8-aminomethyldihydrolipoyllysine + Tetrahydrofolate <=> Dihydrolipoylprotein + 5,10-Methylenetetrahydrofolate + Ammonia (R04125, EC 2.1.2.10). Catalysed by glycine cleavage system T protein (aminomethyltransferase): SLNWT_1784.
(3) Dihydrolipoylprotein <=> Lipoylprotein. Dihydrolipoylprotein + NAD+ <=> Lipoylprotein + NADH + H+ (R03815, EC 1.8.1.4). Catalysed by dihydrolipoyl dehydrogenase: SLNWT_5161, SLNWT_5702.
(4) From the substrate of step 2: Glycine + Tetrahydrofolate <=> Ammonia + 5,10-Methylenetetrahydrofolate. Glycine + Tetrahydrofolate + NAD+ <=> 5,10-Methylenetetrahydrofolate + Ammonia + CO2 + NADH + H+ (R01221, EC 1.4.1.27). Catalysed by glycine cleavage system P protein (glycine dehydrogenase): SLNWT_6560; dihydrolipoyl dehydrogenase: SLNWT_5161, SLNWT_5702; glycine cleavage system T protein (aminomethyltransferase): SLNWT_1784; glycine cleavage system H protein: SLNWT_1785.

Reaction sequence 37
(1) D-Galactose <=> alpha-D-Galactose (R10619, EC 5.1.3.3). Catalysed by aldose 1-epimerase: SLNWT_3145, SLNWT_5439.
(2) alpha-D-Galactose <=> alpha-D-Galactose 1-phosphate. ATP + alpha-D-Galactose <=> ADP + alpha-D-Galactose 1-phosphate (R01092, EC 2.7.1.6). Catalysed by galactokinase: SLNWT_4453.
(3) alpha-D-Galactose 1-phosphate + UDP-glucose <=> UDP-alpha-D-galactose + D-Glucose 1-phosphate. UDP-glucose + alpha-D-Galactose 1-phosphate <=> D-Glucose 1-phosphate + UDP-alpha-D-galactose (R00955, EC 2.7.7.12). Catalysed by UDPglucose--hexose-1-phosphate uridylyltransferase: SLNWT_4451.
(4) UDP-alpha-D-galactose <=> UDP-glucose. UDP-glucose <=> UDP-alpha-D-galactose (R00291, EC 5.1.3.2). Catalysed by UDP-glucose 4-epimerase: SLNWT_2531, SLNWT_2819, SLNWT_4452.

Reaction sequence 38
(1) 3-Methyl-2-oxobutanoic acid + Acetyl-CoA <=> alpha-Isopropylmalate. alpha-Isopropylmalate + CoA <=> Acetyl-CoA + 3-Methyl-2-oxobutanoic acid + H2O (R01213, EC 2.3.3.13). Catalysed by 2-isopropylmalate synthase: SLNWT_1708, SLNWT_5346.
(2) alpha-Isopropylmalate => (2R,3S)-3-Isopropylmalate. alpha-Isopropylmalate <=> 2-Isopropylmaleate + H2O (R03968, EC 4.2.1.33). Catalysed by 3-isopropylmalate/(R)-2-methylmalate dehydratase large subunit: SLNWT_1685; 3-isopropylmalate/(R)-2-methylmalate dehydratase small subunit: SLNWT_1684. Then: (2R,3S)-3-Isopropylmalate <=> 2-Isopropylmaleate + H2O (R04001, EC 4.2.1.33). Catalysed by 3-isopropylmalate/(R)-2-methylmalate dehydratase large subunit: SLNWT_1685; 3-isopropylmalate/(R)-2-methylmalate dehydratase small subunit: SLNWT_1684.
(3) (2R,3S)-3-Isopropylmalate <=> 4-Methyl-2-oxopentanoate. (2R,3S)-3-Isopropylmalate + NAD+ <=> (2S)-2-Isopropyl-3-oxosuccinate + NADH + H+ (R04426, EC 1.1.1.85). Catalysed by 3-isopropylmalate dehydrogenase: SLNWT_1710. Then: 4-Methyl-2-oxopentanoate + CO2 <=> (2S)-2-Isopropyl-3-oxosuccinate (R01652). Non-enzymatic.

Reaction sequence 39
(1) D-Glucose 1-phosphate <=> dTDP-glucose. dTTP + D-Glucose 1-phosphate <=> Diphosphate + dTDP-glucose (R02328, EC 2.7.7.24). Catalysed by glucose-1-phosphate thymidylyltransferase: SLNWT_0702, SLNWT_3966, SLNWT_7329.
(2) dTDP-glucose <=> dTDP-4-oxo-6-deoxy-D-glucose. dTDP-glucose <=> dTDP-4-oxo-6-deoxy-D-glucose + H2O (R06513, EC 4.2.1.46). Catalysed by dTDP-glucose 4,6-dehydratase: SLNWT_0678, SLNWT_3967, SLNWT_7328.
(3) dTDP-4-oxo-6-deoxy-D-glucose <=> dTDP-4-dehydro-beta-L-rhamnose (R06514, EC 5.1.3.13). Catalysed by dTDP-4-dehydrorhamnose 3,5-epimerase: SLNWT_3968.
(4) dTDP-4-dehydro-beta-L-rhamnose <=> dTDP-L-rhamnose. dTDP-L-rhamnose + NADP+ <=> dTDP-4-dehydro-beta-L-rhamnose + NADPH + H+ (R02777, EC 1.1.1.133). Catalysed by dTDP-4-dehydrorhamnose reductase: SLNWT_0964, SLNWT_5338.

Reaction sequence 40
(1) Octanoyl-[acp] <=> [Lipoyl-carrier protein E2]-N6-octanoyl-L-lysine. Octanoyl-[acp] + Lipoyl-carrier protein E2 <=> [Lipoyl-carrier protein E2]-N6-octanoyl-L-lysine + Acyl-carrier protein (R12427, EC 2.3.1.181). Catalysed by lipoyl(octanoyl) transferase: SLNWT_5690.
(2) [Lipoyl-carrier protein E2]-N6-octanoyl-L-lysine <=> Enzyme N6-(dihydrolipoyl)lysine. [Lipoyl-carrier protein E2]-N6-octanoyl-L-lysine + [Fe-S] cluster scaffold protein carrying a [4Fe-4S]2+ cluster + 2 S-Adenosyl-L-methionine + 2 Reduced [2Fe-2S] ferredoxin + 8 H+ <=> Enzyme N6-(dihydrolipoyl)lysine + [Fe-S] cluster scaffold protein + 2 Hydrogen sulfide + 4 Fe2+ + 2 L-Methionine + 2 5'-Deoxyadenosine + 2 Oxidized [2Fe-2S] ferredoxin (R12423, EC 2.8.1.8). Catalysed by lipoyl synthase: SLNWT_5689.
(3) From the substrate of step 1: Octanoyl-[acp] <=> [Glycine cleavage system H]-N6-octanoyl-L-lysine. Octanoyl-[acp] + Glycine cleavage system H <=> [Glycine cleavage system H]-N6-octanoyl-L-lysine + Acyl-carrier protein (R12428, EC 2.3.1.181). Catalysed by lipoyl(octanoyl) transferase: SLNWT_5690.
(4) [Glycine cleavage system H]-N6-octanoyl-L-lysine <=> Dihydrolipoylprotein. [Glycine cleavage system H]-N6-octanoyl-L-lysine + [Fe-S] cluster scaffold protein carrying a [4Fe-4S]2+ cluster + 2 S-Adenosyl-L-methionine + 2 Reduced [2Fe-2S] ferredoxin + 8 H+ <=> Dihydrolipoylprotein + [Fe-S] cluster scaffold protein + 2 Hydrogen sulfide + 4 Fe2+ + 2 L-Methionine + 2 5'-Deoxyadenosine + 2 Oxidized [2Fe-2S] ferredoxin (R12424, EC 2.8.1.8). Catalysed by lipoyl synthase: SLNWT_5689.

Reaction sequence 41
(1) L-Ornithine <=> L-Glutamate 5-semialdehyde. L-Ornithine + 2-Oxoglutarate <=> L-Glutamate 5-semialdehyde + L-Glutamate (R00667, EC 2.6.1.13). Catalysed by ornithine--oxo-acid transaminase: SLNWT_0289, SLNWT_4761, SLNWT_6817.
(2) L-Glutamate 5-semialdehyde <=> (S)-1-Pyrroline-5-carboxylate. L-Glutamate 5-semialdehyde <=> (S)-1-Pyrroline-5-carboxylate + H2O (R03314). Non-enzymatic.
(3) (S)-1-Pyrroline-5-carboxylate <=> L-Proline. L-Proline + NAD+ <=> (S)-1-Pyrroline-5-carboxylate + NADH + H+ (R01248, EC 1.5.1.2). Catalysed by pyrroline-5-carboxylate reductase: SLNWT_2825. Alternatively: L-Proline + NADP+ <=> (S)-1-Pyrroline-5-carboxylate + NADPH + H+ (R01251, EC 1.5.1.2). Catalysed by pyrroline-5-carboxylate reductase: SLNWT_2825.
(4) L-Proline <=> (S)-1-Pyrroline-5-carboxylate. L-Proline + Quinone <=> (S)-1-Pyrroline-5-carboxylate + Hydroquinone (R01253, EC 1.5.5.2). Catalysed by proline dehydrogenase: SLNWT_1717.

Reaction sequence 42
(1) 3-Phospho-D-glycerate <=> 3-Phosphonooxypyruvate. 3-Phospho-D-glycerate + NAD+ <=> 3-Phosphonooxypyruvate + NADH + H+ (R01513, EC 1.1.1.95). Catalysed by D-3-phosphoglycerate dehydrogenase / 2-oxoglutarate reductase: SLNWT_1719.
(2) 3-Phosphonooxypyruvate <=> O-Phospho-L-serine. O-Phospho-L-serine + 2-Oxoglutarate <=> 3-Phosphonooxypyruvate + L-Glutamate (R04173, EC 2.6.1.52). Catalysed by phosphoserine aminotransferase: SLNWT_4273.
(3) O-Phospho-L-serine <=> L-Serine. O-Phospho-L-serine + H2O <=> L-Serine + Orthophosphate (R00582, EC 3.1.3.3). Catalysed by phosphoserine phosphatase: SLNWT_6071.

Reaction sequence 43
(1) Dimethylallyl diphosphate + Isopentenyl diphosphate <=> Geranyl diphosphate. Dimethylallyl diphosphate + Isopentenyl diphosphate <=> Diphosphate + Geranyl diphosphate (R01658, EC 2.5.1.1). Catalysed by geranylgeranyl diphosphate synthase, type I: SLNWT_1077, SLNWT_1099, SLNWT_2050, SLNWT_6813.
(2) Geranyl diphosphate + Isopentenyl diphosphate <=> trans,trans-Farnesyl diphosphate. Geranyl diphosphate + Isopentenyl diphosphate <=> Diphosphate + trans,trans-Farnesyl diphosphate (R02003, EC 2.5.1.10). Catalysed by geranylgeranyl diphosphate synthase, type I: SLNWT_1077, SLNWT_1099, SLNWT_2050, SLNWT_6813.
(3) trans,trans-Farnesyl diphosphate + Isopentenyl diphosphate <=> Geranylgeranyl diphosphate. trans,trans-Farnesyl diphosphate + Isopentenyl diphosphate <=> Diphosphate + Geranylgeranyl diphosphate (R02061, EC 2.5.1.29). Catalysed by geranylgeranyl diphosphate synthase, type I: SLNWT_1077, SLNWT_1099, SLNWT_2050, SLNWT_6813.

Reaction sequence 44
(1) L-Glutamate <=> L-Glutamyl 5-phosphate. ATP + L-Glutamate <=> ADP + L-Glutamyl 5-phosphate (R00239, EC 2.7.2.11). Catalysed by glutamate 5-kinase: SLNWT_5290.
(2) L-Glutamyl 5-phosphate <=> L-Glutamate 5-semialdehyde. L-Glutamate 5-semialdehyde + Orthophosphate + NADP+ <=> L-Glutamyl 5-phosphate + NADPH + H+ (R03313, EC 1.2.1.41). Catalysed by glutamate-5-semialdehyde dehydrogenase: SLNWT_5292.
(3) L-Glutamate 5-semialdehyde <=> (S)-1-Pyrroline-5-carboxylate. L-Glutamate 5-semialdehyde <=> (S)-1-Pyrroline-5-carboxylate + H2O (R03314). Non-enzymatic.
(4) (S)-1-Pyrroline-5-carboxylate <=> L-Proline. Reaction R01251 (SLNWT_2825), as in step 3 of reaction sequence 41.

Reaction sequence 45
(1) Propanoyl-CoA <=> (S)-Methylmalonyl-CoA. ATP + Propanoyl-CoA + HCO3- <=> ADP + Orthophosphate + (S)-Methylmalonyl-CoA (R01859, EC 6.4.1.3). Catalysed by acetyl-CoA/propionyl-CoA/long-chain acyl-CoA carboxylase, biotin carboxylase, biotin carboxyl carrier protein: SLNWT_4844; propionyl-CoA/long-chain acyl-CoA carboxylase carboxyl transferase subunit: SLNWT_4849; acyl-CoA carboxylase epsilon subunit: SLNWT_4848.
(2) (S)-Methylmalonyl-CoA <=> (R)-Methylmalonyl-CoA. (R)-Methylmalonyl-CoA <=> (S)-Methylmalonyl-CoA (R02765, EC 5.1.99.1). Catalysed by methylmalonyl-CoA/ethylmalonyl-CoA epimerase: SLNWT_1888.
(3) (R)-Methylmalonyl-CoA <=> Succinyl-CoA (R00833, EC 5.4.99.2). Catalysed by methylmalonyl-CoA mutase: SLNWT_0719, SLNWT_0721.

Reaction sequence 46
(1) Pyruvate + Thiamin diphosphate => 2-(alpha-Hydroxyethyl)thiamine diphosphate. Pyruvate + Thiamin diphosphate <=> 2-(alpha-Hydroxyethyl)thiamine diphosphate + CO2 (R00014, EC 1.2.4.1, 2.2.1.6). Catalysed by pyruvate dehydrogenase E1 component: SLNWT_5455, SLNWT_5699; acetolactate synthase I/II/III large subunit: SLNWT_0015, SLNWT_1723, SLNWT_2776; acetolactate synthase I/III small subunit: SLNWT_1722.
(2) 2-(alpha-Hydroxyethyl)thiamine diphosphate + Enzyme N6-(lipoyl)lysine <=> [Dihydrolipoyllysine-residue acetyltransferase] S-acetyldihydrolipoyllysine + Thiamin diphosphate (R03270, EC 1.2.4.1). Catalysed by pyruvate dehydrogenase E1 component: SLNWT_5455, SLNWT_5699.
(3) [Dihydrolipoyllysine-residue acetyltransferase] S-acetyldihydrolipoyllysine => Acetyl-CoA + Enzyme N6-(dihydrolipoyl)lysine. Acetyl-CoA + Enzyme N6-(dihydrolipoyl)lysine <=> CoA + [Dihydrolipoyllysine-residue acetyltransferase] S-acetyldihydrolipoyllysine (R02569, EC 2.3.1.12). Catalysed by pyruvate dehydrogenase E2 component (dihydrolipoyllysine-residue acetyltransferase): SLNWT_5701.
* Alternative to steps 1-3: Pyruvate <=> Acetyl-CoA. Pyruvate + CoA + NAD+ <=> Acetyl-CoA + CO2 + NADH + H+ (R00209, EC 1.2.1.104). Catalysed by pyruvate dehydrogenase E1 component: SLNWT_5455, SLNWT_5699; dihydrolipoyl dehydrogenase: SLNWT_5161, SLNWT_5702; pyruvate dehydrogenase E2 component (dihydrolipoyllysine-residue acetyltransferase): SLNWT_5701. Alternatively: 2 Reduced ferredoxin + Acetyl-CoA + CO2 + 2 H+ <=> 2 Oxidized ferredoxin + Pyruvate + CoA (R01196, EC 1.2.7.11). Catalysed by 2-oxoglutarate/2-oxoacid ferredoxin oxidoreductase subunit alpha: SLNWT_4516; 2-oxoglutarate/2-oxoacid ferredoxin oxidoreductase subunit beta: SLNWT_4515.
(4) Enzyme N6-(dihydrolipoyl)lysine <=> Enzyme N6-(lipoyl)lysine. Reaction R07618 (SLNWT_5161, SLNWT_5702), as in step 6 of reaction sequence 2.

Reaction sequence 47
(1) Phosphatidate <=> CDP-diacylglycerol. CTP + Phosphatidate <=> Diphosphate + CDP-diacylglycerol (R01799, EC 2.7.7.41). Catalysed by phosphatidate cytidylyltransferase: SLNWT_1616.
(2) CDP-diacylglycerol <=> Phosphatidylserine. CDP-diacylglycerol + L-Serine <=> CMP + Phosphatidylserine (R01800, EC 2.7.8.8). Catalysed by CDP-diacylglycerol---serine O-phosphatidyltransferase: SLNWT_0470.
(3) Phosphatidylserine <=> Phosphatidylethanolamine. Phosphatidylserine <=> Phosphatidylethanolamine + CO2 (R02055, EC 4.1.1.65). Catalysed by phosphatidylserine decarboxylase: SLNWT_0469.

Reaction sequence 48
(1) D-Fructose 6-phosphate <=> D-Mannose 6-phosphate. D-Mannose 6-phosphate <=> D-Fructose 6-phosphate (R00772, EC 5.3.1.8). Catalysed by mannose-6-phosphate isomerase: SLNWT_2564.
(2) D-Mannose 6-phosphate <=> D-Mannose 1-phosphate (R01818, EC 5.4.2.8). Catalysed by phosphomannomutase: SLNWT_2567, SLNWT_4838; mannose-1-phosphate guanylyltransferase / phosphomannomutase: SLNWT_6551.
(3) D-Mannose 1-phosphate <=> GDP-mannose. GTP + D-Mannose 1-phosphate <=> Diphosphate + GDP-mannose (R00885, EC 2.7.7.13). Catalysed by mannose-1-phosphate guanylyltransferase: SLNWT_2579; mannose-1-phosphate guanylyltransferase / phosphomannomutase: SLNWT_6551.

Reaction sequence 49
(1) Acetyl-CoA <=> Acetyl phosphate. Acetyl-CoA + Orthophosphate <=> CoA + Acetyl phosphate (R00230, EC 2.3.1.8). Catalysed by phosphate acetyltransferase: SLNWT_1862.
(2) Acetyl phosphate <=> Acetate. ATP + Acetate <=> ADP + Acetyl phosphate (R00315, EC 2.7.2.1). Catalysed by acetate kinase: SLNWT_1864.

Reaction sequence 50 (genes listed for only part of it)
(1) Acetyl-CoA <=> Pyruvate. Reaction R01196 (SLNWT_4516, SLNWT_4515), as in the alternative to steps 1-3 of reaction sequence 46.
(2) Pyruvate <=> Phosphoenolpyruvate. ATP + Pyruvate + Orthophosphate <=> AMP + Phosphoenolpyruvate + Diphosphate (R00206, EC 2.7.9.1). Catalysed by pyruvate, orthophosphate dikinase: SLNWT_5381.
(3) Phosphoenolpyruvate <=> Oxaloacetate. Orthophosphate + Oxaloacetate <=> H2O + Phosphoenolpyruvate + CO2 (R00345, EC 4.1.1.31). Catalysed by phosphoenolpyruvate carboxylase: SLNWT_4462.
* Alternative to steps 2-3: Pyruvate <=> Oxaloacetate. ATP + Pyruvate + HCO3- <=> ADP + Orthophosphate + Oxaloacetate (R00344, EC 6.4.1.1). Catalysed by pyruvate carboxylase: SLNWT_3899.
(4) Oxaloacetate <=> (S)-Malate. Reaction R00342 (SLNWT_4746), as in step 10 of reaction sequence 2.
(5) (S)-Malate <=> Fumarate. Reaction R01082 (SLNWT_2307, SLNWT_0088, SLNWT_2312), as in step 9 of reaction sequence 2.
(6) Fumarate <=> Succinate. Reaction R02164 (SLNWT_4173, SLNWT_4780, SLNWT_4174, SLNWT_4779, SLNWT_4172, SLNWT_4781, SLNWT_4782), as in step 8 of reaction sequence 2.
(7) Succinate <=> Succinyl-CoA. Reaction R00405 (SLNWT_4731, SLNWT_4730), as in step 7 of reaction sequence 2.
(8) Succinyl-CoA <=> 2-Oxoglutarate. Reaction R01197 (SLNWT_4516, SLNWT_4515), as in the alternative to steps 4-5 of reaction sequence 2.
(9) 2-Oxoglutarate <=> Isocitrate. Reaction R00267 (SLNWT_6831), as in step 3 of reaction sequence 2.
(10) Isocitrate <=> cis-Aconitate. Reaction R01900 (SLNWT_0836), as in step 2 of reaction sequence 2.
(11) cis-Aconitate <=> Citrate. Reaction R01325 (SLNWT_0836), as in step 2 of reaction sequence 2.
(12) Citrate <=> (3S)-Citryl-CoA. Reaction R01322. No gene is listed for this step.
(13) (3S)-Citryl-CoA <=> Oxaloacetate + Acetyl-CoA. Reaction R00354. No gene is listed for this step.

Reaction sequence 51 (genes listed for only part of it)
(1) GTP <=> Formamidopyrimidine nucleoside triphosphate. GTP + H2O <=> Formamidopyrimidine nucleoside triphosphate (R00428, EC 3.5.4.16). Catalysed by GTP cyclohydrolase IA: SLNWT_2908.
(2) Formamidopyrimidine nucleoside triphosphate <=> 2,5-Diaminopyrimidine nucleoside triphosphate. Formamidopyrimidine nucleoside triphosphate + H2O <=> 2,5-Diaminopyrimidine nucleoside triphosphate + Formate (R05046, EC 3.5.4.16). Catalysed by GTP cyclohydrolase IA: SLNWT_2908.
(3) 2,5-Diaminopyrimidine nucleoside triphosphate <=> 2,5-Diamino-6-(5'-triphosphoryl-3',4'-trihydroxy-2'-oxopentyl)-amino-4-oxopyrimidine (R05048, EC 3.5.4.16). Catalysed by GTP cyclohydrolase IA: SLNWT_2908.
(4) 2,5-Diamino-6-(5'-triphosphoryl-3',4'-trihydroxy-2'-oxopentyl)-amino-4-oxopyrimidine <=> 7,8-Dihydroneopterin 3'-triphosphate. 7,8-Dihydroneopterin 3'-triphosphate + H2O <=> 2,5-Diamino-6-(5'-triphosphoryl-3',4'-trihydroxy-2'-oxopentyl)-amino-4-oxopyrimidine (R04639, EC 3.5.4.16). Catalysed by GTP cyclohydrolase IA: SLNWT_2908.
(5) 7,8-Dihydroneopterin 3'-triphosphate <=> Dihydroneopterin phosphate. Reaction R04638. No gene is listed for this step.
(6) Dihydroneopterin phosphate <=> 7,8-Dihydroneopterin. Reaction R04621. No gene is listed for this step.
* Alternative to steps 5-6: 7,8-Dihydroneopterin 3'-triphosphate <=> 7,8-Dihydroneopterin. 7,8-Dihydroneopterin 3'-triphosphate + 3 H2O <=> 7,8-Dihydroneopterin + 3 Orthophosphate (R04620, EC 3.1.3.1). Catalysed by alkaline phosphatase D: SLNWT_5568, SLNWT_5822, SLNWT_6623.
(7) 7,8-Dihydroneopterin <=> 6-(Hydroxymethyl)-7,8-dihydropterin. 7,8-Dihydroneopterin <=> Glycolaldehyde + 6-(Hydroxymethyl)-7,8-dihydropterin (R03504, EC 4.1.2.25). Catalysed by 7,8-dihydroneopterin aldolase/epimerase/oxygenase: SLNWT_2904.
(8) 6-(Hydroxymethyl)-7,8-dihydropterin <=> 6-Hydroxymethyl-7,8-dihydropterin diphosphate. ATP + 6-(Hydroxymethyl)-7,8-dihydropterin <=> AMP + 6-Hydroxymethyl-7,8-dihydropterin diphosphate (R03503, EC 2.7.6.3). Catalysed by 2-amino-4-hydroxy-6-hydroxymethyldihydropteridine diphosphokinase: SLNWT_2905.
(9) From the product of step 7: 6-(Hydroxymethyl)-7,8-dihydropterin <=> Dihydropteroate. 6-(Hydroxymethyl)-7,8-dihydropterin + 4-Aminobenzoate <=> Dihydropteroate + H2O (R03066, EC 2.5.1.15). Catalysed by dihydropteroate synthase: SLNWT_2901.
(10) From the product of step 8: 6-Hydroxymethyl-7,8-dihydropterin diphosphate <=> Dihydropteroate. 6-Hydroxymethyl-7,8-dihydropterin diphosphate + 4-Aminobenzoate <=> Diphosphate + Dihydropteroate (R03067, EC 2.5.1.15). Catalysed by dihydropteroate synthase: SLNWT_2901.
(11) Dihydropteroate <=> Dihydrofolate. ATP + Dihydropteroate + L-Glutamate <=> ADP + Orthophosphate + Dihydrofolate (R02237, EC 6.3.2.12, 6.3.2.17). Catalysed by dihydrofolate synthase / folylpolyglutamate synthase: SLNWT_5270.
(12) Dihydrofolate <=> Tetrahydrofolate. Reaction R00936 or R00939. No gene is listed for this step.

Reaction sequence 52 (genes listed for only part of it)
(1) L-Lysine <=> 5-Aminopentanamide. L-Lysine + Oxygen <=> 5-Aminopentanamide + CO2 + H2O (R00449, EC 1.13.12.2). Catalysed by lysine 2-monooxygenase: SLNWT_6481.
(2) 5-Aminopentanamide <=> 5-Aminopentanoate. 5-Aminopentanamide + H2O <=> 5-Aminopentanoate + Ammonia (R02273, EC 3.5.1.30). Catalysed by 5-aminopentanamidase: SLNWT_6480.
(3) 5-Aminopentanoate <=> 5-Oxopentanoate. 5-Aminopentanoate + 2-Oxoglutarate <=> 5-Oxopentanoate + L-Glutamate (R02274, EC 2.6.1.48). Catalysed by 4-aminobutyrate aminotransferase / (S)-3-amino-2-methylpropionate transaminase / 5-aminovalerate transaminase: SLNWT_1589.
(4) 5-Oxopentanoate <=> Glutarate. 5-Oxopentanoate + NAD+ + H2O <=> Glutarate + NADH + H+ (R02401, EC 1.2.1.20). Catalysed by succinate-semialdehyde dehydrogenase / glutarate-semialdehyde dehydrogenase: SLNWT_0604, SLNWT_4659, SLNWT_7266.
(5) Glutarate + 2-Oxoglutarate <=> (S)-2-Hydroxyglutarate + Succinate. Reaction R12216. No gene is listed for this step.
(6) (S)-2-Hydroxyglutarate <=> 2-Oxoglutarate. (S)-2-Hydroxyglutarate + Quinone <=> 2-Oxoglutarate + Hydroquinone (R12217, EC 1.1.5.13). Catalysed by (S)-2-hydroxyglutarate dehydrogenase: SLNWT_4003.

Name of this pathway: Metabolic pathways - Streptomyces albus
KEGG pathway sals01100
